AGORA2 Escherichia coli KTE235: Valine, leucine, and isoleucine metabolism
Organism: Escherichia coli KTE235
33 reactions and 38 genes.

reaction | equation | compartment | EC | gene rule | PMID
ACOADH2: acyl-CoA dehydrogenase (Isobutiryl-CoA) | 2 isobutyryl-CoA(4-) + O2 => 2 2-Methylprop-2-enoyl-CoA + 2 Water | cytosol | 1.3.8.1 | A195_RS01740 | -
ALAM: (2S)-alpha-Leucine 2,3-aminomutase | L-leucine <=> (3R)-beta-Leucine | cytosol | - | A195_RS14570 | -
DHAD1: dihydroxy-acid dehydratase (2,3-dihydroxy-3-methylbutanoate) | (R)-2,3-Dihydroxy-3-methylbutanoate => 3-methyl-2-oxobutanoate + Water | cytosol | 4.2.1.9 | 1181779.3.3894.peg | -
3MOBS: 3-methyl-2-oxobutanoate synthase | 3-Carboxy-3-hydroxy-4-methylpentanoate + Coenzyme A + proton <=> 3-methyl-2-oxobutanoate + Acetyl-CoA + Water | cytosol | 2.3.3.13, 4.1.3.12 | 1181779.3.4666.peg | -
VALTA: Valine Transaminase | 2-Oxoglutarate + L-valine <=> 3-methyl-2-oxobutanoate + L-glutamate | cytosol | 2.6.1.42, 2.6.1.6 | 1181779.3.3893_18.peg | -
VPAMTr: Valine-pyruvate aminotransferase, reversible | Pyruvate + L-valine <=> 3-methyl-2-oxobutanoate + L-alanine | cytosol | 2.6.1.66 | 1181779.3.3684.peg | -
ILETA: Isoleucine Transaminase | 2-Oxoglutarate + L-isoleucine <=> 3-methyl-2-oxopentanoate + L-glutamate | cytosol | 2.6.1.42 | 1181779.3.3893_18.peg | -
OIVD3: 2-oxoisovalerate dehydrogenase (acylating; 3-methyl-2-oxopentanoate) | 3-methyl-2-oxopentanoate + Coenzyme A + Nicotinamide adenine dinucleotide => 2-methylbutanoyl-CoA(4-) + Carbon dioxide + Nicotinamide adenine dinucleotide - reduced | cytosol | 1.2.1.25 | - | -
ACOAD20: (S)-2-methylbutanoyl-CoA:oxygen 2,3-oxidoreductase | 2 2-methylbutanoyl-CoA(4-) + O2 => 2 2-methylcrotonoyl-CoA(4-) + 2 Water | cytosol | 1.3.8.1 | A195_RS01740 | -
LEUTA: Leucine Transaminase | 2-Oxoglutarate + L-leucine <=> 4-methyl-2-oxopentanoate + L-glutamate | cytosol | 2.6.1.42, 2.6.1.6, 2.6.1.67 | 1181779.3.3893_18.peg | -
OIVD1r: 2-oxoisovalerate dehydrogenase (acylating; 4-methyl-2-oxopentaoate) | 4-methyl-2-oxopentanoate + Coenzyme A + Nicotinamide adenine dinucleotide <=> Carbon dioxide + Isovaleryl-CoA + Nicotinamide adenine dinucleotide - reduced | cytosol | 1.2.1.25 | - | -
HIBD: 3 hydroxyisobutyrate dehydrogenase | 3-hydroxy-2-methylpropanoate + Nicotinamide adenine dinucleotide => 2-methyl-3-oxopropanoate + proton + Nicotinamide adenine dinucleotide - reduced | cytosol | 1.1.1.31 | A195_RS14210 or A195_RS05845 | -
IPMD2: (2R,3S)-3-methylmalate:NAD+ oxidoreductase | D-erythro-3-Methylmalate + Nicotinamide adenine dinucleotide => 2-Oxobutanoate + Carbon dioxide + Nicotinamide adenine dinucleotide - reduced | cytosol | - | 1181779.3.4665.peg | -
ACHBPL: (S)-2-Aceto-2-hydroxybutanoate pyruvate-lyase (carboxylating) | 2-Oxobutanoate + Hydroxy ethyl Thiamin diphosphate <=> (S)-2-Aceto-2-hydroxybutanoate + Thiamine diphosphate | cytosol | 2.2.1.6 | 1181779.3.3798_7.peg or 1181779.3.3799_6.peg or 1181779.3.3891_6.peg or 1181779.3.3892_7.peg or 1181779.3.4671_6.peg or 1181779.3.4672_7.peg | -
2AHBUTI: (S)-2-Aceto-2-hydroxybutanoate isomerase | (S)-2-Aceto-2-hydroxybutanoate <=> (R)-3-Hydroxy-3-methyl-2-oxopentanoate | cytosol | 1.1.1.86, 5.4.99.3 | (A195_RS06190 or WP_000024951.1) or (WP_000024951.1 or A195_RS06190) | -
23DHMPO: (R)-2,3-Dihydroxy-3-methylpentanoate:NADP+ oxidoreductase | (R)-2,3-Dihydroxy-3-methylpentanoate + Nicotinamide adenine dinucleotide phosphate <=> (R)-3-Hydroxy-3-methyl-2-oxopentanoate + proton + Nicotinamide adenine dinucleotide phosphate - reduced | cytosol | 1.1.1.86 | (A195_RS06190 or WP_000024951.1) or (A195_RS06190 or WP_000024951.1) | -
KARA2: ketol-acid reductoisomerase (2-Acetolactate) | (S)-2-Aceto-2-hydroxybutanoate + proton + Nicotinamide adenine dinucleotide phosphate - reduced <=> (R)-2,3-Dihydroxy-3-methylpentanoate + Nicotinamide adenine dinucleotide phosphate | cytosol | 1.1.1.86 | 1181779.3.3897.peg | -
DHAD2: Dihydroxy-acid dehydratase (2,3-dihydroxy-3-methylpentanoate) | (R)-2,3-Dihydroxy-3-methylpentanoate => 3-methyl-2-oxopentanoate + Water | cytosol | 4.2.1.9 | 1181779.3.3894.peg | -
ACLS_a: pyruvatethiamin diphosphate acetaldehydetransferase | proton + Pyruvate + Thiamine diphosphate => Carbon dioxide + Hydroxy ethyl Thiamin diphosphate | cytosol | 2.2.1.6 | ((A195_RS02565 or A195_RS06220 or A195_RS06685) and (WP_001252744.1 or A195_RS06215 or A195_RS02560 or A195_RS06690)) or (A195_RS02395 or WP_000003820.1) or WP_000168467.1 | -
ACLS_b: 2-Acetolactate pyruvate-lyase (carboxylating) | (S)-2-Acetolactate + Thiamine diphosphate <=> Hydroxy ethyl Thiamin diphosphate + Pyruvate | cytosol | 2.2.1.6 | 1181779.3.3798_7.peg or 1181779.3.3799_6.peg or 1181779.3.3891_6.peg or 1181779.3.3892_7.peg or 1181779.3.4671_6.peg or 1181779.3.4672_7.peg | -
ACLS: acetolactate synthase | proton + 2 Pyruvate => (S)-2-Acetolactate + Carbon dioxide | cytosol | 2.2.1.6 | WP_000168467.1 | -
ALACI: (S)-2-Acetolactate isomerase | (S)-2-Acetolactate <=> 2-Oxo-3-hydroxyisovalerate | cytosol | 5.4.99.3, 1.1.1.86 | 1181779.3.3897.peg | -
KARA3: ketol-acid reductoisomerase (2,3-dihydroxy-3-methylbutanoate) | (R)-2,3-Dihydroxy-3-methylbutanoate + Nicotinamide adenine dinucleotide phosphate <=> 2-Oxo-3-hydroxyisovalerate + proton + Nicotinamide adenine dinucleotide phosphate - reduced | cytosol | 1.1.1.86 | 1181779.3.3897.peg | -
KARA1: ketol-acid reductoisomerase (2,3-dihydroxy-3-methylbutanoate) | (R)-2,3-Dihydroxy-3-methylbutanoate + Nicotinamide adenine dinucleotide phosphate <=> (S)-2-Acetolactate + proton + Nicotinamide adenine dinucleotide phosphate - reduced | cytosol | 1.1.1.86 | 1181779.3.3897.peg | -
LPAMS: Lipoamide synthase | S-Acetyldihydrolipoamide + Thiamine diphosphate => Hydroxy ethyl Thiamin diphosphate + lipoamide | cytosol | 1.2.4.1 | A195_RS02395 or WP_000003820.1 | -
IPMDr: 3-isopropylmalate dehydrogenase (EC 1.1.1.85) | 3-Carboxy-2-hydroxy-4-methylpentanoate + Nicotinamide adenine dinucleotide <=> 3-Carboxy-4-methyl-2-oxopentanoate + proton + Nicotinamide adenine dinucleotide - reduced | cytosol | 1.1.1.85 | 1181779.3.4665.peg | -
OMCDC: 2-Oxo-4-methyl-3-carboxypentanoate decarboxylation | 3-Carboxy-4-methyl-2-oxopentanoate + proton => 4-methyl-2-oxopentanoate + Carbon dioxide | cytosol | 1.1.1.85 | - | -
IPPMIa: 3-isopropylmalate dehydratase | 3-Carboxy-2-hydroxy-4-methylpentanoate <=> 2-Isopropylmaleate + Water | cytosol | 4.2.1.33 | 1181779.3.4663_16.peg or 1181779.3.4664_15.peg | -
IPPMIb: 2-isopropylmalate hydratase | 2-Isopropylmaleate + Water <=> 3-Carboxy-3-hydroxy-4-methylpentanoate | cytosol | 4.2.1.33 | 1181779.3.4663_16.peg or 1181779.3.4664_15.peg | -
MACCOAT: 2-Methylacetyl-CoA thiolase | 2-methylacetoacetyl-CoA(4-) + Coenzyme A => Acetyl-CoA + Propanoyl-CoA | cytosol | 2.3.1.16 | A195_RS05850 or WP_000531919.1 or A195_RS14205 or A195_RS14785 or WP_000438702.1 | -
MMCD: Methylmalonyl Coenzyme A Decarboxylase | proton + (S)-methylmalonyl-CoA(5-) => Carbon dioxide + Propanoyl-CoA | cytosol | 4.1.1.9 | A195_RS10955 or WP_000122074.1 | -
MMCOAHL: (2R,3S)-2-methylmalyl-CoA hydro-lyase (2-methylfumaryl-CoA-forming) | L-erythro-3-Methylmalyl-CoA <=> Water + proton + Mesaconyl-CoA | cytosol | - | A195_RS05845 or A195_RS14210 | -
MMSAD2: methylmalonate-semialdehyde dehydrogenase (propanol) | Coenzyme A + Nicotinamide adenine dinucleotide + Propanal => proton + Nicotinamide adenine dinucleotide - reduced + Propanoyl-CoA | cytosol | 1.2.1.27 | A195_RS15840 | -

Genes: A195_RS06190, WP_000024951.1, 1181779.3.4666.peg, 1181779.3.3798_7.peg, 1181779.3.3799_6.peg, 1181779.3.3891_6.peg, 1181779.3.3892_7.peg, 1181779.3.4671_6.peg, 1181779.3.4672_7.peg, WP_000168467.1, A195_RS02565, A195_RS06220, A195_RS06685, WP_001252744.1, A195_RS06215, A195_RS02560, A195_RS06690, A195_RS02395, WP_000003820.1, A195_RS01740, 1181779.3.3897.peg, A195_RS14570, 1181779.3.3894.peg, A195_RS14210, A195_RS05845, 1181779.3.3893_18.peg, 1181779.3.4665.peg, 1181779.3.4663_16.peg, 1181779.3.4664_15.peg, A195_RS05850, WP_000531919.1, A195_RS14205, A195_RS14785, WP_000438702.1, A195_RS10955, WP_000122074.1, A195_RS15840, 1181779.3.3684.peg